One subsystem of Path2Models BMID000000140224, a genome-scale metabolic model of Polynucleobacter necessarius subsp. asymbioticus (strain DSM 18221 / CIP 109841 / QLW-P1DMWA-1): 15 reactions and 15 genes.
The model assigns no subsystems; reactions are grouped by the KEGG pathway of their KEGG reaction, so a group may be only a fragment of its pathway. Arrows are two-way because the pipeline did not curate directions.

1. D-glycero-beta-D-manno-heptose-7-phosphate aldose-ketose-isomerase, EC 5.3.1.28
   sedoheptulose 7-phosphate(2-) <=> D-glycero-beta-D-manno-heptose 7-phosphate  (intracellular)
   Genes: PNUC_RS00180 [Pnuc_0035]

2. R05146, EC 2.3.1.-
   (KDO)2-(lauroyl)-lipid IVA + holo-[acyl-carrier protein] <=> a dodecanoyl-[acp] + (KDO)2-lipid IVA  (intracellular)
   Genes: PNUC_RS10370 [Pnuc_2004] or PNUC_RS10375 [Pnuc_2005] or PNUC_RS10505 [Pnuc_2031]

3. CMP-3-deoxy-D-manno-oct-2-ulosonate:(KDO)-lipid IVA 3-deoxy-D-manno-oct-2-ulosonate transferase, EC 2.4.99.13
   H(+) + CMP + (KDO)2-lipid IVA <=> (KDO)-lipid IVA + CMP-3-deoxy-D-manno-octulosonate  (intracellular)
   Genes: PNUC_RS09310 [Pnuc_1793]

4. CTP:3-deoxy-D-manno-octulosonate cytidylyltransferase, EC 2.7.7.38
   H(+) + diphosphate(3-) + CMP-3-deoxy-D-manno-octulosonate <=> CTP(3-) + 3-deoxy-D-manno-octulosonate  (intracellular)
   Genes: kdsB [Pnuc_0282]

5. 3-Deoxy-D-manno-octulosonate-8-phosphate 8-phosphohydrolase, EC 3.1.3.45
   phosphate + 3-deoxy-D-manno-octulosonate <=> 8-phosphonato-3-deoxy-D-manno-oct-2-ulosonate(3-) + H2O  (intracellular)
   Genes: PNUC_RS09890 [Pnuc_1908]

6. phosphoenolpyruvate:D-arabinose-5-phosphate C-(1-carboxyvinyl)transferase (phosphate-hydrolysing, 2-carboxy-2-oxoethyl-forming), EC 2.5.1.55, 4.1.2.16
   D-arabinose 5-phosphate + H2O + phosphoenolpyruvate <=> 8-phosphonato-3-deoxy-D-manno-oct-2-ulosonate(3-) + phosphate  (intracellular)
   Genes: kdsA [Pnuc_0946]

7. CMP-3-deoxy-D-manno-oct-2-ulosonate:lipid IVA 3-deoxy-D-manno-oct-2-ulosonate transferase, EC 2.4.99.12
   H(+) + (KDO)-lipid IVA + CMP <=> lipid IVA(4-) + CMP-3-deoxy-D-manno-octulosonate  (intracellular)
   Genes: PNUC_RS09310 [Pnuc_1793]

8. ATP:2,3,2',3'-tetrakis(3-hydroxytetradecanoyl)-D-glucosaminyl-beta-D-1,6-glucosaminyl-alpha-phosphate 4-O'-phosphotransferase, EC 2.7.1.130
   H(+) + lipid IVA(4-) + ADP <=> lipid A disaccharide + ATP  (intracellular)
   Genes: lpxK [Pnuc_0284]

9. UDP-2,3-bis(3-hydroxytetradecanoyl)glucosamine:2,3-bis-(3-hydroxytetradecanoyl)-alpha-D-glucosaminyl-1-phosphate 2,3-bis(3-hydroxytetradecanoyl)-glucosaminyltransferase, EC 2.4.1.182
   H(+) + lipid A disaccharide + UDP <=> UDP-2,3-bis(3-hydroxytetradecanoyl)-D-glucosamine(2-) + lipid X(2-)  (intracellular)
   Genes: lpxB [Pnuc_1438]

10. UDP-2,3-bis[(3R)-3-hydroxymyristoyl]-alpha-D-glucosamine 2,3-bis[(3R)-3-hydroxymyristoyl]-beta-D-glucosaminyl 1-phosphate phosphohydrolase, EC 3.6.1.54
   2 H(+) + lipid X(2-) + UMP(2-) <=> UDP-2,3-bis(3-hydroxytetradecanoyl)-D-glucosamine(2-) + H2O  (intracellular)
   Genes: PNUC_RS04445 [Pnuc_0855]

11. (3R)-3-hydroxymyristoyl-[acyl-carrier protein]:UDP-3-O-[(3R)-3-hydroxymyristoyl]-alpha-D-glucosamine N-acetyltransferase, EC 2.3.1.191
   UDP-2,3-bis(3-hydroxytetradecanoyl)-D-glucosamine(2-) + holo-[acyl-carrier protein] <=> (3R)-3-Hydroxytetradecanoyl-[acyl-carrier protein] + UDP-3-O-[(3R)-3-hydroxytetradecanoyl]-D-glucosamine(1-)  (intracellular)
   Genes: lpxD [Pnuc_1441]

12. (R)-3-Hydroxytetradecanoly-[acyl-carrier-protein]:UDP-N-acetyl-glucosamine 3-O-(3-hydroxytetradecanoyl)transferase, EC 2.3.1.129
   UDP-3-O-[(3R)-3-hydroxytetradecanoyl]-N-acetyl-alpha-D-glucosamine + holo-[acyl-carrier protein] <=> (3R)-3-Hydroxytetradecanoyl-[acyl-carrier protein] + UDP-N-acetyl-alpha-D-glucosamine(2-)  (intracellular)
   Genes: lpxA [Pnuc_1439]

13. UDP-3-O-[(3R)-3-hydroxymyristoyl]-N-acetylglucosamine amidohydrolase, EC 3.5.1.108
   H2O + UDP-3-O-[(3R)-3-hydroxytetradecanoyl]-N-acetyl-alpha-D-glucosamine <=> UDP-3-O-[(3R)-3-hydroxytetradecanoyl]-D-glucosamine(1-) + acetate  (intracellular)
   Genes: lpxC [Pnuc_0174]

14. ADP-D-glycero-D-manno-heptose 6-epimerase, EC 5.1.3.20
   ADP-D-glycero-D-manno-heptose(2-) <=> ADP-L-glycero-beta-D-manno-heptose  (intracellular)
   Genes: rfaD [Pnuc_0505]

15. D-glycero-alpha-D-manno-heptose 7-phosphate aldose-ketose-isomerase, EC 5.3.1.28
   sedoheptulose 7-phosphate(2-) <=> D-glycero-alpha-D-manno-heptose 7-phosphate  (intracellular)
   Genes: PNUC_RS00180 [Pnuc_0035]

Subsystem: Lipopolysaccharide biosynthesis